Drug metabolism - other enzymes in an organism or community that the file does not name
Subsystem of HOT1A3_DRAM_gapfill_model_SEED_model (wosnat/HOT1A3-model), a genome-scale metabolic model of an organism or community that the file does not name. It holds 9 reactions and 7 genes.
The model file names no subsystems; reactions are grouped by the subsystem or pathway that their identifiers have in BiGG, VMH, KEGG or MetaCyc, so a group may be only a fragment of its pathway.

reaction | equation | compartment | EC | gene rule | PMID
rxn11771_c0: inosine triphosphate pyrophosphatase | H2O + 6-Thioinosine-5'-triphosphate => PPi + H+ + 6-Thioinosine 5'-monophosphate | cytosol_0 | 3.6.1.19 | ACZ81_RS04510 | -
rxn11767_c0: S adenosyl L methionine 6 thioinosine 5 monophosphate S methyltransferase | S-Adenosyl-L-methionine + 6-Thioinosine 5'-monophosphate <=> S-Adenosyl-homocysteine + H+ + 6-Methylthioinosine-5'-monophosphate | cytosol_0 | 2.1.1.67 | ACZ81_RS06970 | -
rxn02629_c0: S-Adenosyl-L-methionine:thiopurine S-methyltransferase | S-Adenosyl-L-methionine + Thiopurine <=> S-Adenosyl-homocysteine + H+ + Thiopurine S-methylether | cytosol_0 | 2.1.1.67 | ACZ81_RS06970 | -
rxn11774_c0: S adenosyl L methionine 6 thioguanosine monophosphate S methyltransferase | S-Adenosyl-L-methionine + 6-Thioguanosine monophosphate <=> S-Adenosyl-homocysteine + H+ + 6-Methylthioguanosine monophosphate | cytosol_0 | 2.1.1.67 | ACZ81_RS06970 | -
rxn11768_c0: 6-thioinosine 5'-monophosphate:NAD+ oxidoreductase | H2O + NAD + 6-Thioinosine 5'-monophosphate <=> NADH + H+ + 6-Thioxanthine 5'-monophosphate | cytosol_0 | 1.1.1.205 | ACZ81_RS13430 | -
rxn11772_c0: 6 thioxanthine 5 monophosphate L glutamine amido ligase AMP forming | H2O + ATP + L-Glutamine + 6-Thioxanthine 5'-monophosphate => PPi + AMP + L-Glutamate + 3 H+ + 6-Thioguanosine monophosphate | cytosol_0 | 6.3.5.2 | ACZ81_RS13425 | -
rxn11760_c0: ATP:5-fluorouridine 5'-phosphotransferase | ATP + 5-Fluorouridine => ADP + 5-Fluorouridine monophosphate | cytosol_0 | 2.7.1.48 | ACZ81_RS16760 | -
rxn11761_c0: ATP:5-fluorodeoxyuridine 5'-phosphotransferase | ATP + Floxuridine => ADP + 5-Fluorodeoxyuridine monophosphate | cytosol_0 | 2.7.1.21 | ACZ81_RS13960 | -
rxn11749_c0: 5'-deoxy-5-fluorocytidine aminohydrolase | H2O + H+ + 5'-Deoxy-5-fluorocytidine <=> NH3 + Doxifluridine | cytosol_0 | 3.5.4.5 | ACZ81_RS09645 | -

Genes: ACZ81_RS06970, ACZ81_RS13425, ACZ81_RS04510, ACZ81_RS16760, ACZ81_RS13430, ACZ81_RS13960, ACZ81_RS09645